One subsystem of AGORA2 Streptococcus pneumoniae CDC0288 04, a genome-scale metabolic model of Streptococcus pneumoniae CDC0288 04, version 2.01: 3 reactions and 2 genes.

1. Dimethylallyltranstransferase, EC 2.5.1.1
   Dimethylallyl diphosphate + Isopentenyl diphosphate -> Geranyl diphosphate + Diphosphate  (cytosol)
   Genes: unknown gene and SP28804_RS06835 and unknown genes

2. Geranyltranstransferase, EC 2.5.1.10
   Geranyl diphosphate + Isopentenyl diphosphate -> Farnesyl diphosphate + Diphosphate  (cytosol)
   Genes: unknown genes and SP28804_RS06835 and unknown gene

3. Farnesyltranstransferase (Trans, Trans, Cis-Geranylgeranyl Diphosphate-Generating), EC 2.5.1.-
   Farnesyl diphosphate + Isopentenyl diphosphate -> Diphosphate + trans,trans,cis-Geranylgeranyl diphosphate  (cytosol)
   Genes: SP28804_RS11820

Genes: SP28804_RS06835, SP28804_RS11820

Subsystem: Cholesterol metabolism